One subsystem of SRR9275439.asm1 (Gibbons-Lab/2021_microbiome_course_data), a genome-scale metabolic model of an organism or community that the file does not name: 3 reactions and 3 genes.
The model file names no subsystems; reactions are grouped by the subsystem or pathway that their identifiers have in BiGG, VMH, KEGG or MetaCyc, so a group may be only a fragment of its pathway.

- D-Glucose 6-phosphate => 1D-myo-Inositol 1-phosphate in the cytosol. Myo Inositol 1 phosphate synthase (EC 5.5.1.4), encoded by k141_117_43 or k141_99_17. MetaNetX MNXR101571.
- D-Glucose 6-phosphate <=> 1D-myo-Inositol 3-phosphate in the cytosol. 1D-myo-inositol-3-phosphate lyase (isomerizing) (EC 5.5.1.4), encoded by k141_99_17. Rhea 10716, 10717; KEGG R07324; MetaNetX MNXR101575.
- H2O + 1D-myo-Inositol 3-phosphate => Myo-Inositol + Phosphate in the cytosol. 1D-myo-Inositol 3-phosphate phosphohydrolase (EC 3.1.3.25), encoded by k141_31_34. Rhea 30739, 30740; KEGG R01187; MetaNetX MNXR101574.

Subsystem: Inositol phosphate metabolism